Pathway: Phenylalanine, tyrosine and tryptophan biosynthesis - Enterobacter sp. SGAir0187
KEGG pathway lni00400
Organism: Enterobacter sp. SGAir0187 (Prokaryotes > Bacteria > Enterobacteria > Enterobacter)
Projected from a reference pathway through KEGG orthologs, so not all of it need apply to this organism.
Class: Metabolism > Amino acid metabolism

Shikimate pathway, phosphoenolpyruvate + erythrose-4P => chorismate (module M00022, complete in this genome)
1) Phosphoenolpyruvate + D-Erythrose 4-phosphate => 2-Dehydro-3-deoxy-D-arabino-heptonate 7-phosphate. Phosphoenolpyruvate + D-Erythrose 4-phosphate + H2O <=> 2-Dehydro-3-deoxy-D-arabino-heptonate 7-phosphate + Orthophosphate (R01826, EC 2.5.1.54). Catalysed by 3-deoxy-7-phosphoheptulonate synthase: CWR52_02910, CWR52_05710, CWR52_18055.
2) 2-Dehydro-3-deoxy-D-arabino-heptonate 7-phosphate => 3-Dehydroquinate. 2-Dehydro-3-deoxy-D-arabino-heptonate 7-phosphate <=> 3-Dehydroquinate + Orthophosphate (R03083, EC 4.2.3.4). Catalysed by 3-dehydroquinate synthase: CWR52_14235.
3) 3-Dehydroquinate <=> 3-Dehydroshikimate. 3-Dehydroquinate <=> 3-Dehydroshikimate + H2O (R03084, EC 4.2.1.10). Catalysed by 3-dehydroquinate dehydratase II: aroQ (CWR52_14820).
4) 3-Dehydroshikimate <=> Shikimate. Shikimate + NADP+ <=> 3-Dehydroshikimate + NADPH + H+ (R02413, EC 1.1.1.25). Catalysed by shikimate dehydrogenase: CWR52_14685.
5) Shikimate => Shikimate 3-phosphate. ATP + Shikimate <=> ADP + Shikimate 3-phosphate (R02412, EC 2.7.1.71). Catalysed by shikimate kinase: aroL (CWR52_07500), CWR52_14230.
6) Shikimate 3-phosphate <=> 5-O-(1-Carboxyvinyl)-3-phosphoshikimate. Phosphoenolpyruvate + Shikimate 3-phosphate <=> Orthophosphate + 5-O-(1-Carboxyvinyl)-3-phosphoshikimate (R03460, EC 2.5.1.19). Catalysed by 3-phosphoshikimate 1-carboxyvinyltransferase: aroA (CWR52_04735).
7) 5-O-(1-Carboxyvinyl)-3-phosphoshikimate => Chorismate. 5-O-(1-Carboxyvinyl)-3-phosphoshikimate <=> Chorismate + Orthophosphate (R01714, EC 4.2.3.5). Catalysed by chorismate synthase: CWR52_19310.

Tryptophan biosynthesis, chorismate => tryptophan (module M00023, complete in this genome)
1) Chorismate => Anthranilate. Chorismate + Ammonia <=> Anthranilate + Pyruvate + H2O (R00985, EC 4.1.3.27). Catalysed by anthranilate synthase component I: CWR52_22450; anthranilate synthase/phosphoribosyltransferase: trpD (CWR52_22445). Alternatively: Chorismate + L-Glutamine <=> Anthranilate + Pyruvate + L-Glutamate (R00986, EC 4.1.3.27). Catalysed by anthranilate synthase component I: CWR52_22450; anthranilate synthase/phosphoribosyltransferase: trpD.
2) Anthranilate <=> N-(5-Phospho-D-ribosyl)anthranilate. N-(5-Phospho-D-ribosyl)anthranilate + Diphosphate <=> Anthranilate + 5-Phospho-alpha-D-ribose 1-diphosphate (R01073, EC 2.4.2.18). Catalysed by anthranilate synthase/phosphoribosyltransferase: trpD.
3) N-(5-Phospho-D-ribosyl)anthranilate <=> 1-(2-Carboxyphenylamino)-1-deoxy-D-ribulose 5-phosphate (R03509, EC 5.3.1.24). Catalysed by indole-3-glycerol phosphate synthase / phosphoribosylanthranilate isomerase: trpF (CWR52_22440).
4) 1-(2-Carboxyphenylamino)-1-deoxy-D-ribulose 5-phosphate <=> Indoleglycerol phosphate. 1-(2-Carboxyphenylamino)-1-deoxy-D-ribulose 5-phosphate <=> Indoleglycerol phosphate + CO2 + H2O (R03508, EC 4.1.1.48). Catalysed by indole-3-glycerol phosphate synthase / phosphoribosylanthranilate isomerase: trpF.
5) Indoleglycerol phosphate <=> L-Tryptophan. L-Serine + Indoleglycerol phosphate <=> L-Tryptophan + D-Glyceraldehyde 3-phosphate + H2O (R02722, EC 4.2.1.20). Catalysed by tryptophan synthase alpha chain: CWR52_22430; tryptophan synthase beta chain: trpB (CWR52_22435).

Phenylalanine biosynthesis, chorismate => phenylpyruvate => phenylalanine (module M00024, complete in this genome)
1) Chorismate <=> Prephenate (R01715, EC 5.4.99.5). Catalysed by chorismate mutase / prephenate dehydratase: CWR52_18070; chorismate mutase / prephenate dehydrogenase: CWR52_18060.
2) Prephenate => Phenylpyruvate. Prephenate <=> Phenylpyruvate + H2O + CO2 (R01373, EC 4.2.1.51). Catalysed by chorismate mutase / prephenate dehydratase: CWR52_18070.
3) Phenylpyruvate <=> L-Phenylalanine. L-Phenylalanine + 2-Oxoglutarate <=> Phenylpyruvate + L-Glutamate (R00694, EC 2.6.1.1, 2.6.1.57, 2.6.1.9). Catalysed by aspartate aminotransferase: CWR52_04640; histidinol-phosphate aminotransferase: CWR52_20550; aromatic-amino-acid transaminase: CWR52_10935.

Tyrosine biosynthesis, chorismate => HPP => tyrosine (module M00025, complete in this genome)
1) Chorismate <=> Prephenate. Reaction R01715 (CWR52_18070, CWR52_18060), as in step 1 of module M00024.
2) Prephenate <=> 3-(4-Hydroxyphenyl)pyruvate. Prephenate + NAD+ <=> 3-(4-Hydroxyphenyl)pyruvate + CO2 + NADH + H+ (R01728, EC 1.3.1.12). Catalysed by chorismate mutase / prephenate dehydrogenase: CWR52_18060.
3) 3-(4-Hydroxyphenyl)pyruvate <=> L-Tyrosine. L-Tyrosine + 2-Oxoglutarate <=> 3-(4-Hydroxyphenyl)pyruvate + L-Glutamate (R00734, EC 2.6.1.1, 2.6.1.57, 2.6.1.9). Catalysed by aspartate aminotransferase: CWR52_04640; histidinol-phosphate aminotransferase: CWR52_20550; aromatic-amino-acid transaminase: CWR52_10935.

Further reactions
  Prephenate => L-Arogenate. Oxaloacetate + L-Arogenate <=> L-Aspartate + Prephenate (R01731, EC 2.6.1.57). Catalysed by aromatic-amino-acid transaminase: CWR52_10935.
  L-Arogenate => L-Phenylalanine. L-Arogenate <=> L-Phenylalanine + H2O + CO2 (R00691, EC 4.2.1.51). Catalysed by chorismate mutase / prephenate dehydratase: CWR52_18070.
  Shikimate <=> 3-Dehydroshikimate. Shikimate + PQQ <=> 3-Dehydroshikimate + PQQH2 (R02415, EC 1.1.5.8). Catalysed by quinate dehydrogenase (quinone): CWR52_01425.
  Indoleglycerol phosphate <=> Indole. Indoleglycerol phosphate <=> Indole + D-Glyceraldehyde 3-phosphate (R02340, EC 4.2.1.20). Catalysed by tryptophan synthase alpha chain: CWR52_22430; tryptophan synthase beta chain: trpB.
  Indole => L-Tryptophan. L-Serine + Indole <=> L-Tryptophan + H2O (R00674, EC 4.2.1.20). Catalysed by tryptophan synthase alpha chain: CWR52_22430; tryptophan synthase beta chain: trpB.
  Quinate <=> 3-Dehydroquinate. Quinate + PQQ <=> PQQH2 + 3-Dehydroquinate (R01873, EC 1.1.5.8). Catalysed by quinate dehydrogenase (quinone): CWR52_01425.

Modules complete in this genome
  Shikimate pathway, phosphoenolpyruvate + erythrose-4P => chorismate (M00022)
  Tryptophan biosynthesis, chorismate => tryptophan (M00023)
  Phenylalanine biosynthesis, chorismate => phenylpyruvate => phenylalanine (M00024)
  Tyrosine biosynthesis, chorismate => HPP => tyrosine (M00025)
